A KEGG organism pathway
Organism: Pseudomonas aeruginosa LESB58 (Prokaryotes > Bacteria > other Gammaproteobacteria > Pseudomonas)
Genes are placed on KEGG's reference pathway by orthology. The organism may not use every step.

## Interactions and regulation (reference wiring, genes placed by orthology)
- PLES_01791 [cheA]/PLES_39551 [cheA] activates cheY/PLES_01801 [cheY], PLES_01741 [cheB]/PLES_39541 [cheB] and PLES_17151 [cheV] by phosphorylation.
- PLES_01741 [cheB]/PLES_39541 [cheB] activates and inhibits aer2 group (aer2, pctC, PLES_01811 [mcp], PLES_21441 [mcp], PLES_24501 [mcp], PLES_24521 [mcp], PLES_27211 [mcp], PLES_27311 [mcp], PLES_33931 [mcp], PLES_36811 [mcp], PLES_37191 [mcp], PLES_39901 [mcp], PLES_40611 [mcp], PLES_46701 [mcp], PLES_49011 [mcp], PLES_50181 [mcp], PLES_52291 [mcp], PLES_53011 [mcp], PLES_54621 [mcp]) and aer by demethylation.
- aer activates the complex of PLES_01781 [cheW]/PLES_39491 [cheW]/PLES_39501 [cheW] + PLES_01791 [cheA]/PLES_39551 [cheA].
- aer2 group activates the complex of PLES_01781 [cheW]/PLES_39491 [cheW]/PLES_39501 [cheW] + PLES_01791 [cheA]/PLES_39551 [cheA].
- cheY/PLES_01801 [cheY] acts indirectly on the complex of fliN + fliM + fliG.
- The complex of fliN + fliM + fliG acts indirectly on the complex of motC/motA + motD/motB.
- PLES_01751 [cheD] activates aer2 group and aer.
- PLES_01761 [cheR]/PLES_17161 [cheR] activates and inhibits aer2 group and aer by methylation.
- cheZ inhibits cheY/PLES_01801 [cheY] by dephosphorylation.
- fliN inhibits cheY/PLES_01801 [cheY] by dephosphorylation.
- D-Ribose activates rbsB.
- Dipeptide activates PLES_48761 [dppA] group (PLES_48761 [dppA], PLES_48771 [dppA], PLES_48801 [dppA], PLES_48821 [dppA], PLES_57121 [dppA]).

## Genes
- aer2 (PLES_01771): aerotaxis transducer Aer2 [K03406]
- PLES_01811: probable chemotaxis transducer [K03406]
- PLES_21441: probable chemotaxis transducer [K03406]
- PLES_24501: probable chemotaxis transducer [K03406]
- PLES_24521: probable chemotaxis transducer [K03406]
- PLES_27211: probable chemotaxis transducer [K03406]
- PLES_27311: probable chemotaxis transducer [K03406]
- PLES_33931: probable chemotaxis transducer [K03406]
- PLES_36811: probable chemotaxis transducer [K03406]
- PLES_37191: probable chemotaxis transducer [K03406]
- PLES_39901: probable chemotaxis transducer [K03406]
- PLES_40611: probable chemotaxis transducer [K03406]
- PLES_46701: probable chemotaxis transducer [K03406]
- pctC (PLES_46881): chemotactic transducer PctC [K03406]
- PLES_49011: probable chemotaxis transducer [K03406]
- PLES_50181: probable chemotaxis transducer [K03406]
- PLES_52291: probable chemotaxis transducer [K03406]
- PLES_53011: probable chemotaxis transducer [K03406]
- PLES_54621: probable chemotaxis transducer [K03406]
- aer (PLES_37681): aerotaxis receptor Aer [K03776]
- rbsB (PLES_33771): binding protein component precursor of ABC ribose transporter [K10439]
- PLES_48761: probable binding protein component of ABC transporter [K12368]
- PLES_48771: probable binding protein component of ABC transporter [K12368]
- PLES_48801: probable binding protein component of ABC transporter [K12368]
- PLES_48821: probable binding protein component of ABC transporter [K12368]
- PLES_57121: probable binding protein component of ABC dipeptide transporter [K12368]
- PLES_01791: probable two-component sensor [K03407; EC 2.7.13.3]
- PLES_39551: probable two-component sensor [K03407; EC 2.7.13.3]
- PLES_01781: probable purine-binding chemotaxis protein [K03408]
- PLES_39491: probable purine-binding chemotaxis protein [K03408]
- PLES_39501: putative CheW domain protein [K03408]
- PLES_01801: probable two-component response regulator [K03413]
- cheY (PLES_39571): two-component response regulator CheY [K03413]
- cheZ (PLES_39561): chemotaxis protein CheZ [K03414]
- PLES_01741: probable methylesterase [K03412; EC 3.1.1.61, 3.5.1.44]
- PLES_39541: probable methyltransferase [K03412; EC 3.1.1.61, 3.5.1.44]
- PLES_17151: probable chemotaxis protein [K03415]
- PLES_01751: putative chemotaxis protein [K03411; EC 3.5.1.44]
- PLES_01761: probable chemotaxis protein methyltransferase [K00575; EC 2.1.1.80]
- PLES_17161: probable chemotaxis protein methyltransferase [K00575; EC 2.1.1.80]
- fliG (PLES_42191): flagellar motor switch protein FliG [K02410]
- fliM (PLES_39701): flagellar motor switch protein FliM [K02416]
- fliN (PLES_39691): flagellar motor switch protein FliN [K02417]
- motC (PLES_39531): MotC [K02556]
- motA (PLES_53401): chemotaxis protein MotA [K02556]
- motD (PLES_39521): MotD [K02557]
- motB (PLES_53391): chemotaxis protein MotB [K02557]

Name of this pathway: Bacterial chemotaxis - Pseudomonas aeruginosa LESB58
KEGG pathway pag02030
Class: Cellular Processes > Cell motility

Chemotaxis is the process by which cells sense chemical gradients in their environment and then move towards more favorable conditions. In chemotaxis, events at the receptors control autophosphorylation of the CheA histidine kinase, and the phosphohistidine is the substrate for the response regulator CheY, which catalyzes the transfer of the phosphoryl group to a conserved aspartate. The resulting CheY-P can interact with the switch mechanism in the motor. This interaction causes a change in behavior, such as in direction or speed of rotation of flagella.
